One subsystem of AGORA 1.03 Arcobacter butzleri RM4018, a genome-scale metabolic model of Arcobacter butzleri RM4018: 3 reactions and 1 gene.

1. Myo-Inositol 1-Phosphatase, EC 3.1.3.25
   Water + 1D-myo-inositol 1-phosphate(2-) => myo-inositol + hydrogenphosphate  (cytosol)
   Genes: g.1095.peg.1684

2. Myo-Inositol 3-Phosphatase, EC 3.1.3.25
   Water + 1D-myo-inositol 3-phosphate(2-) => myo-inositol + hydrogenphosphate  (cytosol)
   Genes: g.1095.peg.1684

3. Myo-Inositol 4-Phosphatase, EC 3.1.3.25
   Water + 1D-myo-inositol 4-phosphate(2-) => myo-inositol + hydrogenphosphate  (cytosol)
   Genes: g.1095.peg.1684

Subsystem: Inositol phosphate metabolism